Base excision repair - Thermosynechococcus sp. TA-1
KEGG pathway they03410
Organism: Thermosynechococcus sp. TA-1 (Prokaryotes > Bacteria > Cyanobacteriota > Thermosynechococcus)
Genes are placed on KEGG's reference pathway by orthology. The organism may not use every step.
Only part of this genome's gene assignments is listed here.
Class: Genetic Information Processing > Replication and repair

Base excision repair (BER) is the predominant DNA damage repair pathway for the processing of small base lesions, derived from oxidation and alkylation damages. BER is normally defined as DNA repair initiated by lesion-specific DNA glycosylases and completed by either of the two sub-pathways: short-patch BER where only one nucleotide is replaced and long-patch BER where 2-13 nucleotides are replaced. Each sub-pathway of BER relies on the formation of protein complexes that assemble at the site of the DNA lesion and facilitate repair in a coordinated fashion. This process of complex formation appears to provide an increase in specificity and efficiency to the BER pathway, thereby facilitating the maintenance of genome integrity by preventing the accumulation of highly toxic repair intermediates.

Genes
- xth (JW907_11520): exodeoxyribonuclease III [K01142; EC 3.1.11.2]
- ligA (JW907_05590): DNA ligase (NAD+) [K01972; EC 6.5.1.2]
- polA (JW907_03195): DNA polymerase I [K02335; EC 2.7.7.7]
- mutY (JW907_01540): A/G-specific adenine glycosylase [K03575; EC 3.2.2.31]
- recJ (JW907_03335): single-stranded-DNA-specific exonuclease [K07462; EC 3.1.-.-]
- recJ (JW907_11830): single-stranded-DNA-specific exonuclease [K07462; EC 3.1.-.-]
- JW907_02650: DNA-formamidopyrimidine glycosylase [K10563; EC 3.2.2.23, 4.2.99.18]
- nth (JW907_09890): endonuclease III [K10773; EC 3.2.2.-, 4.2.99.18]
- JW907_07055: uracil-DNA glycosylase [K21929; EC 3.2.2.27]
